One subsystem of AGORA 1.03 Alcaligenes faecalis subsp. faecalis NCIB 8687, a genome-scale metabolic model of Alcaligenes faecalis subsp. faecalis NCIB 8687: 23 reactions and 33 genes.

1. Methyltransferase
   5 Methyltetrahydropteroyltri L glutamate + S-Adenosyl-L-homocysteine + H+ ⇌ S-Adenosyl-L-methionine + Tetrahydropteroyltri L glutamate  (cytosol)
   Genes: g.24921.CDS.1828 or g.24921.CDS.1160

2. Adenosylhomocysteinase
   S-Adenosyl-L-homocysteine + H2O ⇌ Adenosine + L-homocysteine  (cytosol)
   Genes: ((g.24921.CDS.2112)) or ((g.24921.CDS.2653 or g.24921.CDS.1258))

3. O-Acetyl-L-homoserine acetate-lyase
   O-Acetyl-L-homoserine + Reduced thioredoxin + thiosulfate(2-) ⇌ acetate + H+ + L-homocysteine + Sulfite + Oxidized thioredoxin  (cytosol)
   Genes: 1156918.4.peg.172 or 1156918.4.peg.1735

4. cysteine synthase (Thiosulfate)
   O-Acetyl-L-serine + Reduced thioredoxin + thiosulfate(2-) ⇌ acetate + L-cysteine + H+ + Sulfite + Oxidized thioredoxin  (cytosol)
   Genes: 1156918.4.peg.278 or 1156918.4.peg.3444 or 1156918.4.peg.36

5. Cysteine Desulfhydrase, EC 4.4.1.1, 4.4.1.28, 4.4.1.8
   L-cysteine + H2O → Hydrogen sulfide + Ammonium + pyruvate  (cytosol)
   Genes: g.24921.CDS.1510 or g.24921.CDS.95

6. O-acetylhomoserine (thiol)-lyase, EC 2.5.1.49
   O-Acetyl-L-homoserine + Hydrogen sulfide → acetate + H+ + L-homocysteine  (cytosol)
   Genes: 1156918.4.peg.172 or 1156918.4.peg.1735

7. Methionine Synthase, EC 2.1.1.13
   5-Methyltetrahydrofolate + L-homocysteine → H+ + L-methionine + 5,6,7,8-Tetrahydrofolate  (cytosol)
   Genes: g.24921.CDS.1396

8. Methionine Adenosyltransferase, EC 2.5.1.6
   ATP + H2O + L-methionine → S-Adenosyl-L-methionine + phosphate + Diphosphate  (cytosol)
   Genes: g.24921.CDS.2313 or g.24921.CDS.3123

9. 5 methyltetrahydropteroyltriglutamate homocysteine S methyltransferase
   5 Methyltetrahydropteroyltri L glutamate + L-homocysteine → L-methionine + Tetrahydropteroyltri L glutamate  (cytosol)
   Genes: 1156918.4.peg.1164 or 1156918.4.peg.1166

10. cysteine synthase, EC 2.5.1.47, 2.5.1.65
   O-Acetyl-L-serine + Hydrogen sulfide → acetate + L-cysteine + H+  (cytosol)
   Genes: 1156918.4.peg.278 or 1156918.4.peg.3444 or 1156918.4.peg.36

11. O-Acetyl-L-homoserine succinate-lyase (adding cysteine), EC 2.5.1.48
   O-Acetyl-L-homoserine + L-cysteine → acetate + L-cystathionine + H+  (cytosol)

12. cystathionine b-lyase, EC 4.4.1.8
   L-cystathionine + H2O → L-homocysteine + Ammonium + pyruvate  (cytosol)
   Genes: 1156918.4.peg.1293 or 1156918.4.peg.743

13. O-succinylhomoserine lyase (H2S), irreversible, EC 2.5.1.-, 2.5.1.48
   Hydrogen sulfide + O-Succinyl-L-homoserine → H+ + L-homocysteine + Succinate  (cytosol)
   Genes: g.24921.CDS.78 or g.24921.CDS.1223

14. O-succinylhomoserine lyase (elimination), reversible, EC 2.5.1.48, 4.2.99.9, 4.3.1
   H2O + O-Succinyl-L-homoserine ⇌ 2-Oxobutanoate + H+ + Ammonium + Succinate  (cytosol)

15. sulfite reductase (NADPH2), EC 1.8.1.2
   3 H2O + Hydrogen sulfide + 3 NADP+ ⇌ 5 H+ + 3 NADPH + Sulfite  (cytosol)
   Genes: (g.24921.CDS.2394) and (g.24921.CDS.2711 or g.24921.CDS.2715)

16. S-adenosylhomocysteine nucleosidase reversible, EC 3.2.2.9
   S-Adenosyl-L-homocysteine + H2O ⇌ Adenine + S-Ribosyl-L-homocysteine  (cytosol)
   Genes: (g.24921.CDS.1430) and (g.24921.CDS.1430)

17. S-ribosylhomocysteine cleavage enzyme, EC 4.4.1.21
   S-Ribosyl-L-homocysteine → 4,5-dihydroxy-2,3-pentanedione + L-homocysteine  (cytosol)

18. homoserine O-trans-acetylase, EC 2.3.1.31
   Acetyl-CoA + L-homoserine ⇌ O-Acetyl-L-homoserine + CoA  (cytosol)
   Genes: 1156918.4.peg.2773

19. 3-Mercaptolactate:NAD+ Oxidoreductase
   3-Mercaptolactate + NAD+ ⇌ H+ + 3-mercaptopyruvate + NADH  (cytosol)
   Genes: g.24921.CDS.1981 or g.24921.CDS.2921 or g.24921.CDS.1233 or g.24921.CDS.3525

20. 3-Mercaptopyruvate Sulfurtransferase, EC 2.8.1.2
   hydrogen cyanide + 3-mercaptopyruvate → H+ + pyruvate + thiocyanate  (cytosol)
   Genes: g.24921.CDS.1952

21. RE3009C
   Phosphoadenosine phosphosulfate + Reduced thioredoxin → 2 H+ + adenosine 3,5-bismonophosphate(4-) + Sulfite + Oxidized thioredoxin  (cytosol)
   Genes: (g.24921.CDS.1090) and (g.24921.CDS.1090)

22. Serine acetyltransferase (EC 2.3.1.30)
   Acetyl-CoA + L-serine → O-Acetyl-L-serine + CoA  (cytosol)
   Genes: 1156918.4.peg.946

23. Sulfate reductase
   2 Ferrocytochrome C + 2 H+ + sulfate → 2 Ferricytochrome c + H2O + Sulfite  (cytosol)

Genes: g.24921.CDS.1828, g.24921.CDS.1160, g.24921.CDS.2112, g.24921.CDS.2653, g.24921.CDS.1258, g.24921.CDS.1430, 1156918.4.peg.172, 1156918.4.peg.1735, g.24921.CDS.1510, g.24921.CDS.95, 1156918.4.peg.278, 1156918.4.peg.3444, 1156918.4.peg.36, 1156918.4.peg.1293, 1156918.4.peg.743, 1156918.4.peg.2773, g.24921.CDS.1981, g.24921.CDS.2921, g.24921.CDS.1233, g.24921.CDS.3525, g.24921.CDS.1952, g.24921.CDS.2313, g.24921.CDS.3123, g.24921.CDS.1396, 1156918.4.peg.1164, 1156918.4.peg.1166, g.24921.CDS.1090, 1156918.4.peg.946, g.24921.CDS.78, g.24921.CDS.1223, g.24921.CDS.2394, g.24921.CDS.2711, g.24921.CDS.2715

Subsystem: Methionine and cysteine metabolism